Pathway: Metabolic pathways - Citrobacter sp. FDAARGOS_156 (part 1 of 10)
KEGG pathway cif01100
Organism: Citrobacter sp. FDAARGOS_156 (Prokaryotes > Bacteria > Enterobacteria > Citrobacter)
Derived from the reference map by orthology, which does not show that the pathway is active here.
Class: Pathway map

## Fatty acid biosynthesis, elongation (module M00083, complete in this genome)
1. Acetyl-[acyl-carrier protein] + Malonyl-[acyl-carrier protein] <=> Acetoacetyl-[acp]. Acetyl-[acyl-carrier protein] + Malonyl-[acyl-carrier protein] <=> Acetoacetyl-[acp] + CO2 + Acyl-carrier protein (R04355, EC 2.3.1.179, 2.3.1.41). Catalysed by 3-oxoacyl-[acyl-carrier-protein] synthase I: AL515_16080, AL515_22080; 3-oxoacyl-[acyl-carrier-protein] synthase II: AL515_14660, AL515_22095.
2. Acetoacetyl-[acp] <=> (3R)-3-Hydroxybutanoyl-[acyl-carrier protein]. (3R)-3-Hydroxybutanoyl-[acyl-carrier protein] + NADP+ <=> Acetoacetyl-[acp] + NADPH + H+ (R04533, EC 1.1.1.100). Catalysed by 3-oxoacyl-[acyl-carrier protein] reductase: AL515_08850, AL515_14670, AL515_22090.
3. (3R)-3-Hydroxybutanoyl-[acyl-carrier protein] <=> But-2-enoyl-[acyl-carrier protein]. (3R)-3-Hydroxybutanoyl-[acyl-carrier protein] <=> But-2-enoyl-[acyl-carrier protein] + H2O (R04428, EC 4.2.1.59). Catalysed by 3-hydroxyacyl-[acyl-carrier protein] dehydratase / trans-2-decenoyl-[acyl-carrier protein] isomerase: AL515_09235; 3-hydroxyacyl-[acyl-carrier-protein] dehydratase: fabZ (AL515_05645).
4. But-2-enoyl-[acyl-carrier protein] <=> Butyryl-[acp]. Butyryl-[acp] + NAD+ <=> But-2-enoyl-[acyl-carrier protein] + NADH + H+ (R04429, EC 1.3.1.9). Catalysed by enoyl-[acyl-carrier protein] reductase I: fabI (AL515_13060). Alternatively: Butyryl-[acp] + NADP+ <=> But-2-enoyl-[acyl-carrier protein] + NADPH + H+ (R04430, EC 1.3.1.10). Catalysed by enoyl-[acyl-carrier protein] reductase I: fabI.
5. Butyryl-[acp] + Malonyl-[acyl-carrier protein] <=> 3-Oxohexanoyl-[acp]. Butyryl-[acp] + Malonyl-[acyl-carrier protein] <=> 3-Oxohexanoyl-[acp] + CO2 + Acyl-carrier protein (R04952, EC 2.3.1.179, 2.3.1.41). Catalysed by 3-oxoacyl-[acyl-carrier-protein] synthase I: AL515_16080, AL515_22080; 3-oxoacyl-[acyl-carrier-protein] synthase II: AL515_14660, AL515_22095.
6. 3-Oxohexanoyl-[acp] <=> (3R)-3-Hydroxyhexanoyl-[acyl-carrier protein]. (3R)-3-Hydroxyhexanoyl-[acyl-carrier protein] + NADP+ <=> 3-Oxohexanoyl-[acp] + NADPH + H+ (R04953, EC 1.1.1.100). Catalysed by 3-oxoacyl-[acyl-carrier protein] reductase: AL515_08850, AL515_14670, AL515_22090.
7. (3R)-3-Hydroxyhexanoyl-[acyl-carrier protein] <=> trans-Hex-2-enoyl-[acp]. (3R)-3-Hydroxyhexanoyl-[acyl-carrier protein] <=> trans-Hex-2-enoyl-[acp] + H2O (R04954, EC 4.2.1.59). Catalysed by 3-hydroxyacyl-[acyl-carrier protein] dehydratase / trans-2-decenoyl-[acyl-carrier protein] isomerase: AL515_09235; 3-hydroxyacyl-[acyl-carrier-protein] dehydratase: fabZ.
8. trans-Hex-2-enoyl-[acp] <=> Hexanoyl-[acp]. Hexanoyl-[acp] + NAD+ <=> trans-Hex-2-enoyl-[acp] + NADH + H+ (R04955, EC 1.3.1.9). Catalysed by enoyl-[acyl-carrier protein] reductase I: fabI. Alternatively: Hexanoyl-[acp] + NADP+ <=> trans-Hex-2-enoyl-[acp] + NADPH + H+ (R04956, EC 1.3.1.10). Catalysed by enoyl-[acyl-carrier protein] reductase I: fabI.
9. Hexanoyl-[acp] + Malonyl-[acyl-carrier protein] <=> 3-Oxooctanoyl-[acp]. Hexanoyl-[acp] + Malonyl-[acyl-carrier protein] <=> 3-Oxooctanoyl-[acp] + CO2 + Acyl-carrier protein (R04957, EC 2.3.1.179, 2.3.1.41). Catalysed by 3-oxoacyl-[acyl-carrier-protein] synthase I: AL515_16080, AL515_22080; 3-oxoacyl-[acyl-carrier-protein] synthase II: AL515_14660, AL515_22095.
10. 3-Oxooctanoyl-[acp] <=> (3R)-3-Hydroxyoctanoyl-[acyl-carrier protein]. (3R)-3-Hydroxyoctanoyl-[acyl-carrier protein] + NADP+ <=> 3-Oxooctanoyl-[acp] + NADPH + H+ (R04536, EC 1.1.1.100). Catalysed by 3-oxoacyl-[acyl-carrier protein] reductase: AL515_08850, AL515_14670, AL515_22090.
11. (3R)-3-Hydroxyoctanoyl-[acyl-carrier protein] <=> trans-Oct-2-enoyl-[acp]. (3R)-3-Hydroxyoctanoyl-[acyl-carrier protein] <=> trans-Oct-2-enoyl-[acp] + H2O (R04537, EC 4.2.1.59). Catalysed by 3-hydroxyacyl-[acyl-carrier protein] dehydratase / trans-2-decenoyl-[acyl-carrier protein] isomerase: AL515_09235; 3-hydroxyacyl-[acyl-carrier-protein] dehydratase: fabZ.
12. trans-Oct-2-enoyl-[acp] <=> Octanoyl-[acp]. Octanoyl-[acp] + NAD+ <=> trans-Oct-2-enoyl-[acp] + NADH + H+ (R04958, EC 1.3.1.9). Catalysed by enoyl-[acyl-carrier protein] reductase I: fabI. Alternatively: Octanoyl-[acp] + NADP+ <=> trans-Oct-2-enoyl-[acp] + NADPH + H+ (R04959, EC 1.3.1.10). Catalysed by enoyl-[acyl-carrier protein] reductase I: fabI.
13. Octanoyl-[acp] + Malonyl-[acyl-carrier protein] <=> 3-Oxodecanoyl-[acp]. Octanoyl-[acp] + Malonyl-[acyl-carrier protein] <=> 3-Oxodecanoyl-[acp] + CO2 + Acyl-carrier protein (R04960, EC 2.3.1.179, 2.3.1.41). Catalysed by 3-oxoacyl-[acyl-carrier-protein] synthase I: AL515_16080, AL515_22080; 3-oxoacyl-[acyl-carrier-protein] synthase II: AL515_14660, AL515_22095.
14. 3-Oxodecanoyl-[acp] <=> (3R)-3-Hydroxydecanoyl-[acyl-carrier protein]. (3R)-3-Hydroxydecanoyl-[acyl-carrier protein] + NADP+ <=> 3-Oxodecanoyl-[acp] + NADPH (R04534, EC 1.1.1.100). Catalysed by 3-oxoacyl-[acyl-carrier protein] reductase: AL515_08850, AL515_14670, AL515_22090.
15. (3R)-3-Hydroxydecanoyl-[acyl-carrier protein] <=> trans-Dec-2-enoyl-[acp]. (3R)-3-Hydroxydecanoyl-[acyl-carrier protein] <=> trans-Dec-2-enoyl-[acp] + H2O (R04535, EC 4.2.1.59). Catalysed by 3-hydroxyacyl-[acyl-carrier protein] dehydratase / trans-2-decenoyl-[acyl-carrier protein] isomerase: AL515_09235; 3-hydroxyacyl-[acyl-carrier-protein] dehydratase: fabZ.
16. trans-Dec-2-enoyl-[acp] <=> Decanoyl-[acp]. Decanoyl-[acp] + NAD+ <=> trans-Dec-2-enoyl-[acp] + NADH + H+ (R04961, EC 1.3.1.9). Catalysed by enoyl-[acyl-carrier protein] reductase I: fabI. Alternatively: Decanoyl-[acp] + NADP+ <=> trans-Dec-2-enoyl-[acp] + NADPH + H+ (R04962, EC 1.3.1.10). Catalysed by enoyl-[acyl-carrier protein] reductase I: fabI.
17. Decanoyl-[acp] + Malonyl-[acyl-carrier protein] <=> 3-Oxododecanoyl-[acp]. Decanoyl-[acp] + Malonyl-[acyl-carrier protein] <=> 3-Oxododecanoyl-[acp] + CO2 + Acyl-carrier protein (R04963, EC 2.3.1.179, 2.3.1.41). Catalysed by 3-oxoacyl-[acyl-carrier-protein] synthase I: AL515_16080, AL515_22080; 3-oxoacyl-[acyl-carrier-protein] synthase II: AL515_14660, AL515_22095.
18. 3-Oxododecanoyl-[acp] <=> (3R)-3-Hydroxydodecanoyl-[acyl-carrier protein]. (3R)-3-Hydroxydodecanoyl-[acyl-carrier protein] + NADP+ <=> 3-Oxododecanoyl-[acp] + NADPH + H+ (R04964, EC 1.1.1.100). Catalysed by 3-oxoacyl-[acyl-carrier protein] reductase: AL515_08850, AL515_14670, AL515_22090.
19. (3R)-3-Hydroxydodecanoyl-[acyl-carrier protein] <=> trans-Dodec-2-enoyl-[acp]. (3R)-3-Hydroxydodecanoyl-[acyl-carrier protein] <=> trans-Dodec-2-enoyl-[acp] + H2O (R04965, EC 4.2.1.59). Catalysed by 3-hydroxyacyl-[acyl-carrier protein] dehydratase / trans-2-decenoyl-[acyl-carrier protein] isomerase: AL515_09235; 3-hydroxyacyl-[acyl-carrier-protein] dehydratase: fabZ.
20. trans-Dodec-2-enoyl-[acp] <=> Dodecanoyl-[acyl-carrier protein]. Dodecanoyl-[acyl-carrier protein] + NAD+ <=> trans-Dodec-2-enoyl-[acp] + NADH + H+ (R04724, EC 1.3.1.9). Catalysed by enoyl-[acyl-carrier protein] reductase I: fabI. Alternatively: Dodecanoyl-[acyl-carrier protein] + NADP+ <=> trans-Dodec-2-enoyl-[acp] + NADPH + H+ (R04725, EC 1.3.1.10). Catalysed by enoyl-[acyl-carrier protein] reductase I: fabI.
21. Dodecanoyl-[acyl-carrier protein] + Malonyl-[acyl-carrier protein] <=> 3-Oxotetradecanoyl-[acp]. Dodecanoyl-[acyl-carrier protein] + Malonyl-[acyl-carrier protein] <=> 3-Oxotetradecanoyl-[acp] + CO2 + Acyl-carrier protein (R04726, EC 2.3.1.179, 2.3.1.41). Catalysed by 3-oxoacyl-[acyl-carrier-protein] synthase I: AL515_16080, AL515_22080; 3-oxoacyl-[acyl-carrier-protein] synthase II: AL515_14660, AL515_22095.
22. 3-Oxotetradecanoyl-[acp] <=> (3R)-3-Hydroxytetradecanoyl-[acyl-carrier protein]. (3R)-3-Hydroxytetradecanoyl-[acyl-carrier protein] + NADP+ <=> 3-Oxotetradecanoyl-[acp] + NADPH + H+ (R04566, EC 1.1.1.100). Catalysed by 3-oxoacyl-[acyl-carrier protein] reductase: AL515_08850, AL515_14670, AL515_22090.
23. (3R)-3-Hydroxytetradecanoyl-[acyl-carrier protein] <=> trans-Tetradec-2-enoyl-[acp]. (3R)-3-Hydroxytetradecanoyl-[acyl-carrier protein] <=> trans-Tetradec-2-enoyl-[acp] + H2O (R04568, EC 4.2.1.59). Catalysed by 3-hydroxyacyl-[acyl-carrier protein] dehydratase / trans-2-decenoyl-[acyl-carrier protein] isomerase: AL515_09235; 3-hydroxyacyl-[acyl-carrier-protein] dehydratase: fabZ.
24. trans-Tetradec-2-enoyl-[acp] <=> Tetradecanoyl-[acp]. Tetradecanoyl-[acp] + NAD+ <=> trans-Tetradec-2-enoyl-[acp] + NADH + H+ (R04966, EC 1.3.1.9). Catalysed by enoyl-[acyl-carrier protein] reductase I: fabI. Alternatively: Tetradecanoyl-[acp] + NADP+ <=> trans-Tetradec-2-enoyl-[acp] + NADPH + H+ (R04967, EC 1.3.1.10). Catalysed by enoyl-[acyl-carrier protein] reductase I: fabI.
25. Tetradecanoyl-[acp] + Malonyl-[acyl-carrier protein] <=> 3-Oxohexadecanoyl-[acp]. Tetradecanoyl-[acp] + Malonyl-[acyl-carrier protein] <=> 3-Oxohexadecanoyl-[acp] + CO2 + Acyl-carrier protein (R04968, EC 2.3.1.179, 2.3.1.41). Catalysed by 3-oxoacyl-[acyl-carrier-protein] synthase I: AL515_16080, AL515_22080; 3-oxoacyl-[acyl-carrier-protein] synthase II: AL515_14660, AL515_22095.
26. 3-Oxohexadecanoyl-[acp] <=> (3R)-3-Hydroxypalmitoyl-[acyl-carrier protein]. (3R)-3-Hydroxypalmitoyl-[acyl-carrier protein] + NADP+ <=> 3-Oxohexadecanoyl-[acp] + NADPH + H+ (R04543, EC 1.1.1.100). Catalysed by 3-oxoacyl-[acyl-carrier protein] reductase: AL515_08850, AL515_14670, AL515_22090.
27. (3R)-3-Hydroxypalmitoyl-[acyl-carrier protein] <=> trans-Hexadec-2-enoyl-[acp]. (3R)-3-Hydroxypalmitoyl-[acyl-carrier protein] <=> trans-Hexadec-2-enoyl-[acp] + H2O (R04544, EC 4.2.1.59). Catalysed by 3-hydroxyacyl-[acyl-carrier protein] dehydratase / trans-2-decenoyl-[acyl-carrier protein] isomerase: AL515_09235; 3-hydroxyacyl-[acyl-carrier-protein] dehydratase: fabZ.
28. trans-Hexadec-2-enoyl-[acp] <=> Hexadecanoyl-[acp]. Hexadecanoyl-[acp] + NAD+ <=> trans-Hexadec-2-enoyl-[acp] + NADH + H+ (R04969, EC 1.3.1.9). Catalysed by enoyl-[acyl-carrier protein] reductase I: fabI. Alternatively: Hexadecanoyl-[acp] + NADP+ <=> trans-Hexadec-2-enoyl-[acp] + NADPH + H+ (R04970, EC 1.3.1.10). Catalysed by enoyl-[acyl-carrier protein] reductase I: fabI.

## beta-Oxidation (module M00087, complete in this genome)
1. Palmitoyl-CoA <=> trans-Hexadec-2-enoyl-CoA. Palmitoyl-CoA + FAD <=> trans-Hexadec-2-enoyl-CoA + FADH2 (R01279, EC 1.3.99.-). Catalysed by acyl-CoA dehydrogenase: fadE (AL515_05840).
2. trans-Hexadec-2-enoyl-CoA <=> (S)-3-Hydroxyhexadecanoyl-CoA. (S)-3-Hydroxyhexadecanoyl-CoA <=> trans-Hexadec-2-enoyl-CoA + H2O (R04738, EC 4.2.1.17). Catalysed by 3-hydroxyacyl-CoA dehydrogenase / enoyl-CoA hydratase / 3-hydroxybutyryl-CoA epimerase: fadJ (AL515_16130); 3-hydroxyacyl-CoA dehydrogenase / enoyl-CoA hydratase / 3-hydroxybutyryl-CoA epimerase / enoyl-CoA isomerase: fadB (AL515_01880).
3. (S)-3-Hydroxyhexadecanoyl-CoA <=> 3-Oxopalmitoyl-CoA. (S)-3-Hydroxyhexadecanoyl-CoA + NAD+ <=> 3-Oxopalmitoyl-CoA + NADH + H+ (R04737, EC 1.1.1.35). Catalysed by 3-hydroxyacyl-CoA dehydrogenase / enoyl-CoA hydratase / 3-hydroxybutyryl-CoA epimerase: fadJ; 3-hydroxyacyl-CoA dehydrogenase / enoyl-CoA hydratase / 3-hydroxybutyryl-CoA epimerase / enoyl-CoA isomerase: fadB.
4. 3-Oxopalmitoyl-CoA <=> Tetradecanoyl-CoA + Acetyl-CoA. Tetradecanoyl-CoA + Acetyl-CoA <=> CoA + 3-Oxopalmitoyl-CoA (R03991, EC 2.3.1.16). Catalysed by acetyl-CoA acyltransferase: fadA (AL515_01875), fadI (AL515_16135).
5. Tetradecanoyl-CoA <=> trans-Tetradec-2-enoyl-CoA. Tetradecanoyl-CoA + FAD <=> trans-Tetradec-2-enoyl-CoA + FADH2 (R03990, EC 1.3.99.-). Catalysed by acyl-CoA dehydrogenase: fadE.
6. trans-Tetradec-2-enoyl-CoA <=> (S)-3-Hydroxytetradecanoyl-CoA. (S)-3-Hydroxytetradecanoyl-CoA <=> trans-Tetradec-2-enoyl-CoA + H2O (R04740, EC 4.2.1.17). Catalysed by 3-hydroxyacyl-CoA dehydrogenase / enoyl-CoA hydratase / 3-hydroxybutyryl-CoA epimerase: fadJ; 3-hydroxyacyl-CoA dehydrogenase / enoyl-CoA hydratase / 3-hydroxybutyryl-CoA epimerase / enoyl-CoA isomerase: fadB.
7. (S)-3-Hydroxytetradecanoyl-CoA <=> 3-Oxotetradecanoyl-CoA. (S)-3-Hydroxytetradecanoyl-CoA + NAD+ <=> 3-Oxotetradecanoyl-CoA + NADH (R04739, EC 1.1.1.35). Catalysed by 3-hydroxyacyl-CoA dehydrogenase / enoyl-CoA hydratase / 3-hydroxybutyryl-CoA epimerase: fadJ; 3-hydroxyacyl-CoA dehydrogenase / enoyl-CoA hydratase / 3-hydroxybutyryl-CoA epimerase / enoyl-CoA isomerase: fadB.
8. 3-Oxotetradecanoyl-CoA <=> Lauroyl-CoA + Acetyl-CoA. Lauroyl-CoA + Acetyl-CoA <=> CoA + 3-Oxotetradecanoyl-CoA (R03858, EC 2.3.1.16). Catalysed by acetyl-CoA acyltransferase: fadA, fadI.
9. Lauroyl-CoA <=> 2-trans-Dodecenoyl-CoA. Lauroyl-CoA + FAD <=> 2-trans-Dodecenoyl-CoA + FADH2 (R03857, EC 1.3.99.-). Catalysed by acyl-CoA dehydrogenase: fadE.
10. 2-trans-Dodecenoyl-CoA <=> (S)-3-Hydroxydodecanoyl-CoA. (S)-3-Hydroxydodecanoyl-CoA <=> 2-trans-Dodecenoyl-CoA + H2O (R04170, EC 4.2.1.17). Catalysed by 3-hydroxyacyl-CoA dehydrogenase / enoyl-CoA hydratase / 3-hydroxybutyryl-CoA epimerase: fadJ; 3-hydroxyacyl-CoA dehydrogenase / enoyl-CoA hydratase / 3-hydroxybutyryl-CoA epimerase / enoyl-CoA isomerase: fadB.
11. (S)-3-Hydroxydodecanoyl-CoA <=> 3-Oxododecanoyl-CoA. (S)-3-Hydroxydodecanoyl-CoA + NAD+ <=> 3-Oxododecanoyl-CoA + NADH + H+ (R04741, EC 1.1.1.35). Catalysed by 3-hydroxyacyl-CoA dehydrogenase / enoyl-CoA hydratase / 3-hydroxybutyryl-CoA epimerase: fadJ; 3-hydroxyacyl-CoA dehydrogenase / enoyl-CoA hydratase / 3-hydroxybutyryl-CoA epimerase / enoyl-CoA isomerase: fadB.
12. 3-Oxododecanoyl-CoA <=> Decanoyl-CoA + Acetyl-CoA. Decanoyl-CoA + Acetyl-CoA <=> CoA + 3-Oxododecanoyl-CoA (R04742, EC 2.3.1.16). Catalysed by acetyl-CoA acyltransferase: fadA, fadI.
13. Decanoyl-CoA <=> trans-Dec-2-enoyl-CoA. Decanoyl-CoA + FAD <=> trans-Dec-2-enoyl-CoA + FADH2 (R04754, EC 1.3.99.-). Catalysed by acyl-CoA dehydrogenase: fadE.
14. trans-Dec-2-enoyl-CoA <=> (S)-Hydroxydecanoyl-CoA. (S)-Hydroxydecanoyl-CoA <=> trans-Dec-2-enoyl-CoA + H2O (R04744, EC 4.2.1.17). Catalysed by 3-hydroxyacyl-CoA dehydrogenase / enoyl-CoA hydratase / 3-hydroxybutyryl-CoA epimerase: fadJ; 3-hydroxyacyl-CoA dehydrogenase / enoyl-CoA hydratase / 3-hydroxybutyryl-CoA epimerase / enoyl-CoA isomerase: fadB.
15. (S)-Hydroxydecanoyl-CoA <=> 3-Oxodecanoyl-CoA. Reaction R04743. No gene is listed for this step.
16. 3-Oxodecanoyl-CoA <=> Octanoyl-CoA + Acetyl-CoA. Octanoyl-CoA + Acetyl-CoA <=> CoA + 3-Oxodecanoyl-CoA (R03778, EC 2.3.1.16). Catalysed by acetyl-CoA acyltransferase: fadA, fadI.
17. Octanoyl-CoA <=> trans-Oct-2-enoyl-CoA. Octanoyl-CoA + FAD <=> trans-Oct-2-enoyl-CoA + FADH2 (R03777, EC 1.3.99.-). Catalysed by acyl-CoA dehydrogenase: fadE.
18. trans-Oct-2-enoyl-CoA <=> (S)-3-Hydroxyoctanoyl-CoA. (S)-3-Hydroxyoctanoyl-CoA <=> trans-Oct-2-enoyl-CoA + H2O (R04746, EC 4.2.1.17). Catalysed by 3-hydroxyacyl-CoA dehydrogenase / enoyl-CoA hydratase / 3-hydroxybutyryl-CoA epimerase: fadJ; 3-hydroxyacyl-CoA dehydrogenase / enoyl-CoA hydratase / 3-hydroxybutyryl-CoA epimerase / enoyl-CoA isomerase: fadB.
19. (S)-3-Hydroxyoctanoyl-CoA <=> 3-Oxooctanoyl-CoA. (S)-3-Hydroxyoctanoyl-CoA + NAD+ <=> 3-Oxooctanoyl-CoA + NADH + H+ (R04745, EC 1.1.1.35). Catalysed by 3-hydroxyacyl-CoA dehydrogenase / enoyl-CoA hydratase / 3-hydroxybutyryl-CoA epimerase: fadJ; 3-hydroxyacyl-CoA dehydrogenase / enoyl-CoA hydratase / 3-hydroxybutyryl-CoA epimerase / enoyl-CoA isomerase: fadB.
20. 3-Oxooctanoyl-CoA <=> Hexanoyl-CoA + Acetyl-CoA. Hexanoyl-CoA + Acetyl-CoA <=> CoA + 3-Oxooctanoyl-CoA (R04747, EC 2.3.1.16). Catalysed by acetyl-CoA acyltransferase: fadA, fadI.
21. Hexanoyl-CoA <=> trans-Hex-2-enoyl-CoA. Hexanoyl-CoA + FAD <=> trans-Hex-2-enoyl-CoA + FADH2 (R04751, EC 1.3.99.-). Catalysed by acyl-CoA dehydrogenase: fadE.
22. trans-Hex-2-enoyl-CoA <=> (S)-Hydroxyhexanoyl-CoA. (S)-Hydroxyhexanoyl-CoA <=> trans-Hex-2-enoyl-CoA + H2O (R04749, EC 4.2.1.17). Catalysed by 3-hydroxyacyl-CoA dehydrogenase / enoyl-CoA hydratase / 3-hydroxybutyryl-CoA epimerase: fadJ; 3-hydroxyacyl-CoA dehydrogenase / enoyl-CoA hydratase / 3-hydroxybutyryl-CoA epimerase / enoyl-CoA isomerase: fadB.
23. (S)-Hydroxyhexanoyl-CoA <=> 3-Oxohexanoyl-CoA. (S)-Hydroxyhexanoyl-CoA + NAD+ <=> 3-Oxohexanoyl-CoA + NADH + H+ (R04748, EC 1.1.1.35). Catalysed by 3-hydroxyacyl-CoA dehydrogenase / enoyl-CoA hydratase / 3-hydroxybutyryl-CoA epimerase: fadJ; 3-hydroxyacyl-CoA dehydrogenase / enoyl-CoA hydratase / 3-hydroxybutyryl-CoA epimerase / enoyl-CoA isomerase: fadB.
24. 3-Oxohexanoyl-CoA <=> Butanoyl-CoA + Acetyl-CoA. Acetyl-CoA + Butanoyl-CoA <=> CoA + 3-Oxohexanoyl-CoA (R01177, EC 2.3.1.16, 2.3.1.9). Catalysed by acetyl-CoA C-acetyltransferase: AL515_12190, AL515_15650, AL515_18835; acetyl-CoA acyltransferase: fadA, fadI.
25. Butanoyl-CoA <=> Crotonoyl-CoA. Butanoyl-CoA + FAD <=> FADH2 + Crotonoyl-CoA (R01175, EC 1.3.99.-). Catalysed by acyl-CoA dehydrogenase: fadE.
26. Crotonoyl-CoA <=> (S)-3-Hydroxybutanoyl-CoA. (S)-3-Hydroxybutanoyl-CoA <=> Crotonoyl-CoA + H2O (R03026, EC 4.2.1.17). Catalysed by 3-hydroxyacyl-CoA dehydrogenase / enoyl-CoA hydratase / 3-hydroxybutyryl-CoA epimerase: fadJ; 3-hydroxyacyl-CoA dehydrogenase / enoyl-CoA hydratase / 3-hydroxybutyryl-CoA epimerase / enoyl-CoA isomerase: fadB.
27. (S)-3-Hydroxybutanoyl-CoA <=> Acetoacetyl-CoA. (S)-3-Hydroxybutanoyl-CoA + NAD+ <=> Acetoacetyl-CoA + NADH + H+ (R01975, EC 1.1.1.35). Catalysed by 3-hydroxyacyl-CoA dehydrogenase / enoyl-CoA hydratase / 3-hydroxybutyryl-CoA epimerase: fadJ; 3-hydroxyacyl-CoA dehydrogenase / enoyl-CoA hydratase / 3-hydroxybutyryl-CoA epimerase / enoyl-CoA isomerase: fadB.
28. Acetoacetyl-CoA <=> Acetyl-CoA. 2 Acetyl-CoA <=> CoA + Acetoacetyl-CoA (R00238, EC 2.3.1.16, 2.3.1.9). Catalysed by acetyl-CoA C-acetyltransferase: AL515_12190, AL515_15650, AL515_18835; acetyl-CoA acyltransferase: fadA, fadI.

## Tetrahydrofolate biosynthesis, GTP => THF (module M00126, complete in this genome)
1. GTP <=> Formamidopyrimidine nucleoside triphosphate. GTP + H2O <=> Formamidopyrimidine nucleoside triphosphate (R00428, EC 3.5.4.16). Catalysed by GTP cyclohydrolase IA: AL515_15235.
2. Formamidopyrimidine nucleoside triphosphate <=> 2,5-Diaminopyrimidine nucleoside triphosphate. Formamidopyrimidine nucleoside triphosphate + H2O <=> 2,5-Diaminopyrimidine nucleoside triphosphate + Formate (R05046, EC 3.5.4.16). Catalysed by GTP cyclohydrolase IA: AL515_15235.
3. 2,5-Diaminopyrimidine nucleoside triphosphate <=> 2,5-Diamino-6-(5'-triphosphoryl-3',4'-trihydroxy-2'-oxopentyl)-amino-4-oxopyrimidine (R05048, EC 3.5.4.16). Catalysed by GTP cyclohydrolase IA: AL515_15235.
4. 2,5-Diamino-6-(5'-triphosphoryl-3',4'-trihydroxy-2'-oxopentyl)-amino-4-oxopyrimidine <=> 7,8-Dihydroneopterin 3'-triphosphate. 7,8-Dihydroneopterin 3'-triphosphate + H2O <=> 2,5-Diamino-6-(5'-triphosphoryl-3',4'-trihydroxy-2'-oxopentyl)-amino-4-oxopyrimidine (R04639, EC 3.5.4.16). Catalysed by GTP cyclohydrolase IA: AL515_15235.
5. 7,8-Dihydroneopterin 3'-triphosphate <=> Dihydroneopterin phosphate. 7,8-Dihydroneopterin 3'-triphosphate + H2O <=> Dihydroneopterin phosphate + Diphosphate (R04638, EC 3.6.1.67). Catalysed by dihydroneopterin triphosphate diphosphatase: AL515_14090.
6. Dihydroneopterin phosphate <=> 7,8-Dihydroneopterin. Reaction R04621. No gene is listed for this step.
- Alternative to steps 5-6: 7,8-Dihydroneopterin 3'-triphosphate <=> 7,8-Dihydroneopterin. 7,8-Dihydroneopterin 3'-triphosphate + 3 H2O <=> 7,8-Dihydroneopterin + 3 Orthophosphate (R04620, EC 3.1.3.1). Catalysed by alkaline phosphatase: AL515_06590.
7. 7,8-Dihydroneopterin <=> 6-(Hydroxymethyl)-7,8-dihydropterin. 7,8-Dihydroneopterin <=> Glycolaldehyde + 6-(Hydroxymethyl)-7,8-dihydropterin (R03504, EC 4.1.2.25). Catalysed by 7,8-dihydroneopterin aldolase/epimerase/oxygenase: folB (AL515_19875).
8. 6-(Hydroxymethyl)-7,8-dihydropterin <=> 6-Hydroxymethyl-7,8-dihydropterin diphosphate. ATP + 6-(Hydroxymethyl)-7,8-dihydropterin <=> AMP + 6-Hydroxymethyl-7,8-dihydropterin diphosphate (R03503, EC 2.7.6.3). Catalysed by 2-amino-4-hydroxy-6-hydroxymethyldihydropteridine diphosphokinase: AL515_05465.
9. From the product of step 7: 6-(Hydroxymethyl)-7,8-dihydropterin <=> Dihydropteroate. 6-(Hydroxymethyl)-7,8-dihydropterin + 4-Aminobenzoate <=> Dihydropteroate + H2O (R03066, EC 2.5.1.15). Catalysed by dihydropteroate synthase: AL515_20720.
10. From the product of step 8: 6-Hydroxymethyl-7,8-dihydropterin diphosphate <=> Dihydropteroate. 6-Hydroxymethyl-7,8-dihydropterin diphosphate + 4-Aminobenzoate <=> Diphosphate + Dihydropteroate (R03067, EC 2.5.1.15). Catalysed by dihydropteroate synthase: AL515_20720.
11. Dihydropteroate <=> Dihydrofolate. ATP + Dihydropteroate + L-Glutamate <=> ADP + Orthophosphate + Dihydrofolate (R02237, EC 6.3.2.12, 6.3.2.17). Catalysed by dihydrofolate synthase / folylpolyglutamate synthase: AL515_16020.
12. Dihydrofolate <=> Tetrahydrofolate. Tetrahydrofolate + NAD+ <=> Dihydrofolate + NADH + H+ (R00936, EC 1.5.1.3). Catalysed by dihydrofolate reductase: AL515_05050; dihydromonapterin reductase / dihydrofolate reductase: AL515_11765. Alternatively: Tetrahydrofolate + NADP+ <=> Dihydrofolate + NADPH + H+ (R00939, EC 1.5.1.3). Catalysed by dihydrofolate reductase: AL515_05050; dihydromonapterin reductase / dihydrofolate reductase: AL515_11765.

## Citrate cycle (TCA cycle, Krebs cycle) (module M00009, complete in this genome)
1. Acetyl-CoA + Oxaloacetate <=> Citrate. Citrate + CoA <=> Acetyl-CoA + H2O + Oxaloacetate (R00351, EC 2.3.3.1, 2.3.3.5). Catalysed by citrate synthase: gltA (AL515_08160); 2-methylcitrate synthase: AL515_06360.
2. Citrate <=> Isocitrate. Citrate <=> cis-Aconitate + H2O (R01325, EC 4.2.1.3). Catalysed by aconitate hydratase: acnA (AL515_13125); aconitate hydratase 2 / 2-methylisocitrate dehydratase: acnB (AL515_05395). Then: Isocitrate <=> cis-Aconitate + H2O (R01900, EC 4.2.1.3). Catalysed by aconitate hydratase: acnA; aconitate hydratase 2 / 2-methylisocitrate dehydratase: acnB. Alternatively: Citrate <=> Isocitrate (R01324, EC 4.2.1.3). Catalysed by aconitate hydratase: acnA; aconitate hydratase 2 / 2-methylisocitrate dehydratase: acnB.
3. Isocitrate <=> 2-Oxoglutarate. Isocitrate + NADP+ <=> Oxalosuccinate + NADPH + H+ (R01899, EC 1.1.1.42). Catalysed by isocitrate dehydrogenase: AL515_10395. Then: Oxalosuccinate <=> 2-Oxoglutarate + CO2 (R00268, EC 1.1.1.42). Catalysed by isocitrate dehydrogenase: AL515_10395. Alternatively: Isocitrate + NADP+ <=> 2-Oxoglutarate + CO2 + NADPH + H+ (R00267, EC 1.1.1.42). Catalysed by isocitrate dehydrogenase: AL515_10395.
4. 2-Oxoglutarate + Enzyme N6-(lipoyl)lysine => [Dihydrolipoyllysine-residue succinyltransferase] S-succinyldihydrolipoyllysine. 2-Oxoglutarate + Thiamin diphosphate <=> 3-Carboxy-1-hydroxypropyl-ThPP + CO2 (R00621, EC 1.2.4.2). Catalysed by 2-oxoglutarate dehydrogenase E1 component: AL515_08185. Then: 3-Carboxy-1-hydroxypropyl-ThPP + Enzyme N6-(lipoyl)lysine <=> [Dihydrolipoyllysine-residue succinyltransferase] S-succinyldihydrolipoyllysine + Thiamin diphosphate (R03316, EC 1.2.4.2). Catalysed by 2-oxoglutarate dehydrogenase E1 component: AL515_08185. Alternatively: 2-Oxoglutarate + Enzyme N6-(lipoyl)lysine <=> [Dihydrolipoyllysine-residue succinyltransferase] S-succinyldihydrolipoyllysine + CO2 (R01700, EC 1.2.4.2). Catalysed by 2-oxoglutarate dehydrogenase E1 component: AL515_08185.
5. [Dihydrolipoyllysine-residue succinyltransferase] S-succinyldihydrolipoyllysine => Succinyl-CoA + Enzyme N6-(dihydrolipoyl)lysine. Succinyl-CoA + Enzyme N6-(dihydrolipoyl)lysine <=> CoA + [Dihydrolipoyllysine-residue succinyltransferase] S-succinyldihydrolipoyllysine (R02570, EC 2.3.1.61). Catalysed by 2-oxoglutarate dehydrogenase E2 component (dihydrolipoamide succinyltransferase): AL515_08190.
6. Enzyme N6-(dihydrolipoyl)lysine <=> Enzyme N6-(lipoyl)lysine. Enzyme N6-(dihydrolipoyl)lysine + NAD+ <=> Enzyme N6-(lipoyl)lysine + NADH + H+ (R07618, EC 1.8.1.4). Catalysed by dihydrolipoyl dehydrogenase: lpdA (AL515_05380).
7. Succinyl-CoA <=> Succinate. ATP + Succinate + CoA <=> ADP + Orthophosphate + Succinyl-CoA (R00405, EC 6.2.1.5). Catalysed by succinyl-CoA synthetase alpha subunit: AL515_08200; succinyl-CoA synthetase beta subunit: AL515_08195.
8. Succinate <=> Fumarate. Quinone + Succinate <=> Hydroquinone + Fumarate (R02164, EC 1.3.5.1). Catalysed by succinate dehydrogenase flavoprotein subunit: AL515_08175; succinate dehydrogenase iron-sulfur subunit: sdhB (AL515_08180); succinate dehydrogenase cytochrome b subunit: AL515_08165; succinate dehydrogenase membrane anchor subunit: AL515_08170; succinate dehydrogenase flavoprotein subunit: AL515_03670; succinate dehydrogenase iron-sulfur subunit: AL515_03665; succinate dehydrogenase subunit C: AL515_03660; succinate dehydrogenase subunit D: AL515_03655.
9. Fumarate <=> (S)-Malate. (S)-Malate <=> Fumarate + H2O (R01082, EC 4.2.1.2). Catalysed by fumarate hydratase D: AL515_11140; fumarate hydratase, class I: AL515_03375, AL515_08225, AL515_11700; fumarate hydratase, class II: fumC (AL515_11705).
10. (S)-Malate <=> Oxaloacetate. (S)-Malate + NAD+ <=> Oxaloacetate + NADH + H+ (R00342, EC 1.1.1.37). Catalysed by malate dehydrogenase: AL515_20985. Alternatively: (S)-Malate + Quinone <=> Oxaloacetate + Hydroquinone (R00361, EC 1.1.5.4). Catalysed by malate dehydrogenase (quinone): mqo (AL515_15565).

## De novo purine biosynthesis, PRPP + glutamine => IMP (module M00048, complete in this genome)
1. 5-Phospho-alpha-D-ribose 1-diphosphate + L-Glutamine <=> 5-Phosphoribosylamine. 5-Phosphoribosylamine + Diphosphate + L-Glutamate <=> L-Glutamine + 5-Phospho-alpha-D-ribose 1-diphosphate + H2O (R01072, EC 2.4.2.14). Catalysed by amidophosphoribosyltransferase: AL515_16005.
2. 5-Phosphoribosylamine <=> 5'-Phosphoribosylglycinamide. ATP + 5-Phosphoribosylamine + Glycine <=> ADP + Orthophosphate + 5'-Phosphoribosylglycinamide (R04144, EC 6.3.4.13). Catalysed by phosphoribosylamine---glycine ligase: AL515_02680.
3. 5'-Phosphoribosylglycinamide <=> 5'-Phosphoribosyl-N-formylglycinamide. 10-Formyltetrahydrofolate + 5'-Phosphoribosylglycinamide <=> Tetrahydrofolate + 5'-Phosphoribosyl-N-formylglycinamide (R04325, EC 2.1.2.2). Catalysed by phosphoribosylglycinamide formyltransferase 1: AL515_16945. Alternatively: Formate + ATP + 5'-Phosphoribosylglycinamide <=> ADP + Orthophosphate + 5'-Phosphoribosyl-N-formylglycinamide (R06974, EC 6.3.1.21). Catalysed by phosphoribosylglycinamide formyltransferase 2: AL515_14015.
4. 5'-Phosphoribosyl-N-formylglycinamide <=> 2-(Formamido)-N1-(5'-phosphoribosyl)acetamidine. ATP + 5'-Phosphoribosyl-N-formylglycinamide + L-Glutamine + H2O <=> ADP + Orthophosphate + 2-(Formamido)-N1-(5'-phosphoribosyl)acetamidine + L-Glutamate (R04463, EC 6.3.5.3). Catalysed by phosphoribosylformylglycinamidine synthase: AL515_17265.
5. 2-(Formamido)-N1-(5'-phosphoribosyl)acetamidine <=> Aminoimidazole ribotide. ATP + 2-(Formamido)-N1-(5'-phosphoribosyl)acetamidine <=> ADP + Orthophosphate + Aminoimidazole ribotide (R04208, EC 6.3.3.1). Catalysed by phosphoribosylformylglycinamidine cyclo-ligase: AL515_16940.
6. Aminoimidazole ribotide <=> 5-Carboxyamino-1-(5-phospho-D-ribosyl)imidazole. ATP + Aminoimidazole ribotide + HCO3- <=> ADP + Orthophosphate + 5-Carboxyamino-1-(5-phospho-D-ribosyl)imidazole (R07404, EC 6.3.4.18). Catalysed by 5-(carboxyamino)imidazole ribonucleotide synthase: AL515_07275.
7. 5-Carboxyamino-1-(5-phospho-D-ribosyl)imidazole <=> 1-(5-Phospho-D-ribosyl)-5-amino-4-imidazolecarboxylate (R07405, EC 5.4.99.18). Catalysed by 5-(carboxyamino)imidazole ribonucleotide mutase: purE (AL515_07280).
8. 1-(5-Phospho-D-ribosyl)-5-amino-4-imidazolecarboxylate <=> 1-(5'-Phosphoribosyl)-5-amino-4-(N-succinocarboxamide)-imidazole. ATP + 1-(5-Phospho-D-ribosyl)-5-amino-4-imidazolecarboxylate + L-Aspartate <=> ADP + Orthophosphate + 1-(5'-Phosphoribosyl)-5-amino-4-(N-succinocarboxamide)-imidazole (R04591, EC 6.3.2.6). Catalysed by phosphoribosylaminoimidazole-succinocarboxamide synthase: AL515_16865.
